# Histidine metabolism - Salmonella enterica subsp. enterica serovar Typhimurium DT2
KEGG pathway senr00340
Organism: Salmonella enterica subsp. enterica serovar Typhimurium DT2 (Prokaryotes > Bacteria > Enterobacteria > Salmonella)
Derived from the reference map by orthology, which does not show that the pathway is active here.
Class: Metabolism > Amino acid metabolism

Histidine biosynthesis, PRPP => histidine (module M00026, complete in this genome):
1) 5-Phospho-alpha-D-ribose 1-diphosphate <=> 1-(5-Phospho-D-ribosyl)-ATP. 1-(5-Phospho-D-ribosyl)-ATP + Diphosphate <=> ATP + 5-Phospho-alpha-D-ribose 1-diphosphate (R01071, EC 2.4.2.17). Catalysed by ATP phosphoribosyltransferase: hisG (STMDT2_20451).
2) 1-(5-Phospho-D-ribosyl)-ATP => Phosphoribosyl-AMP. 1-(5-Phospho-D-ribosyl)-ATP + H2O <=> Phosphoribosyl-AMP + Diphosphate (R04035, EC 3.6.1.31). Catalysed by phosphoribosyl-AMP cyclohydrolase / phosphoribosyl-ATP pyrophosphohydrolase: hisI (STMDT2_20521).
3) Phosphoribosyl-AMP => 5-(5-Phospho-D-ribosylaminoformimino)-1-(5-phosphoribosyl)-imidazole-4-carboxamide. Phosphoribosyl-AMP + H2O <=> 5-(5-Phospho-D-ribosylaminoformimino)-1-(5-phosphoribosyl)-imidazole-4-carboxamide (R04037, EC 3.5.4.19). Catalysed by phosphoribosyl-AMP cyclohydrolase / phosphoribosyl-ATP pyrophosphohydrolase: hisI.
4) 5-(5-Phospho-D-ribosylaminoformimino)-1-(5-phosphoribosyl)-imidazole-4-carboxamide <=> N-(5'-Phospho-D-1'-ribulosylformimino)-5-amino-1-(5''-phospho-D-ribosyl)-4-imidazolecarboxamide (R04640, EC 5.3.1.16). Catalysed by phosphoribosylformimino-5-aminoimidazole carboxamide ribotide isomerase: hisA (STMDT2_20501).
5) N-(5'-Phospho-D-1'-ribulosylformimino)-5-amino-1-(5''-phospho-D-ribosyl)-4-imidazolecarboxamide => D-erythro-1-(Imidazol-4-yl)glycerol 3-phosphate. N-(5'-Phospho-D-1'-ribulosylformimino)-5-amino-1-(5''-phospho-D-ribosyl)-4-imidazolecarboxamide + L-Glutamine <=> D-erythro-1-(Imidazol-4-yl)glycerol 3-phosphate + 1-(5'-Phosphoribosyl)-5-amino-4-imidazolecarboxamide + L-Glutamate (R04558, EC 4.3.2.10). Catalysed by imidazole glycerol-phosphate synthase subunit HisF: hisF (STMDT2_20511); imidazole glycerol-phosphate synthase subunit HisH: hisH (STMDT2_20491).
6) D-erythro-1-(Imidazol-4-yl)glycerol 3-phosphate => 3-(Imidazol-4-yl)-2-oxopropyl phosphate. D-erythro-1-(Imidazol-4-yl)glycerol 3-phosphate <=> 3-(Imidazol-4-yl)-2-oxopropyl phosphate + H2O (R03457, EC 4.2.1.19). Catalysed by imidazoleglycerol-phosphate dehydratase / histidinol-phosphatase: hisB (STMDT2_20481).
7) 3-(Imidazol-4-yl)-2-oxopropyl phosphate <=> L-Histidinol phosphate. L-Histidinol phosphate + 2-Oxoglutarate <=> 3-(Imidazol-4-yl)-2-oxopropyl phosphate + L-Glutamate (R03243, EC 2.6.1.9). Catalysed by histidinol-phosphate aminotransferase: hisC (STMDT2_20471).
8) L-Histidinol phosphate => L-Histidinol. L-Histidinol phosphate + H2O <=> L-Histidinol + Orthophosphate (R03013, EC 3.1.3.15). Catalysed by imidazoleglycerol-phosphate dehydratase / histidinol-phosphatase: hisB.
9) L-Histidinol => L-Histidinal. L-Histidinol + NAD+ <=> L-Histidinal + NADH + H+ (R03012, EC 1.1.1.23). Catalysed by histidinol dehydrogenase: hisD (STMDT2_20461).
10) L-Histidinal => L-Histidine. L-Histidinal + H2O + NAD+ <=> L-Histidine + NADH + H+ (R01163, EC 1.1.1.23). Catalysed by histidinol dehydrogenase: hisD.

Histidine degradation, histidine => N-formiminoglutamate => glutamate (module M00045, complete in this genome):
1) L-Histidine => Urocanate. L-Histidine <=> Urocanate + Ammonia (R01168, EC 4.3.1.3). Catalysed by histidine ammonia-lyase: hutH (STMDT2_07691).
2) Urocanate => 4-Imidazolone-5-propanoate. 4-Imidazolone-5-propanoate <=> Urocanate + H2O (R02914, EC 4.2.1.49). Catalysed by urocanate hydratase: hutU (STMDT2_07681).
3) 4-Imidazolone-5-propanoate => N-Formimino-L-glutamate. 4-Imidazolone-5-propanoate + H2O <=> N-Formimino-L-glutamate (R02288, EC 3.5.2.7). Catalysed by imidazolonepropionase: hutI (STMDT2_07651).
4) N-Formimino-L-glutamate => N-Formyl-L-glutamate. Reaction R02286. No gene is listed for this step.
5) N-Formyl-L-glutamate => L-Glutamate. Reaction R00525. No gene is listed for this step.
- Alternative to steps 4-5: N-Formimino-L-glutamate => L-Glutamate. N-Formimino-L-glutamate + H2O <=> L-Glutamate + Formamide (R02285, EC 3.5.3.8). Catalysed by formiminoglutamase: hutG (STMDT2_07661).

Compounds on the reference map, across all species:
L-Glutamate; 2-Oxoglutarate; L-Aspartate; 5-Phospho-alpha-D-ribose 1-diphosphate; L-Histidine; Carnosine; Histamine; N-Formimino-L-glutamate; Urocanate; L-Histidinol; N-Formyl-L-aspartate; N-Formyl-L-glutamate; L-Histidinol phosphate; N(pi)-Methyl-L-histidine; beta-Alanyl-N(pi)-methyl-L-histidine; 3-(Imidazol-4-yl)-2-oxopropyl phosphate; L-Histidinal; 1-(5-Phospho-D-ribosyl)-ATP; Phosphoribosyl-AMP; Imidazole-4-acetate; Imidazol-5-yl-pyruvate; N-Formimino-L-aspartate; 4-Imidazolone-5-propanoate; 1-(5-Phosphoribosyl)imidazole-4-acetate; D-erythro-1-(Imidazol-4-yl)glycerol 3-phosphate; 1-(5'-Phosphoribosyl)-5-amino-4-imidazolecarboxamide; 5-(5-Phospho-D-ribosylaminoformimino)-1-(5-phosphoribosyl)-imidazole-4-carboxamide; N-(5'-Phospho-D-1'-ribulosylformimino)-5-amino-1-(5''-phospho-D-ribosyl)-4-imidazolecarboxamide; N-Methylhistamine; Imidazole-4-acetaldehyde; (1-Ribosylimidazole)-4-acetate; 4-Imidazolone-5-acetate; 4-(beta-Acetylaminoethyl)imidazole; Hydantoin-5-propionate; Imidazole lactate; Ergothioneine; Thiourocanic acid; 4-Oxoglutaramate; Hercynine; Methylimidazole acetaldehyde; Methylimidazoleacetic acid; N-Carbamyl-L-glutamate; Isoglutamine; Formylisoglutamine; Dihydrourocanate; S-(Hercyn-2-yl)-L-cysteine S-oxide; gamma-L-Glutamyl-S-(hercyn-2-yl)-L-cysteine S-oxide

Modules complete in this genome:
- Histidine biosynthesis, PRPP => histidine (M00026)
- Histidine degradation, histidine => N-formiminoglutamate => glutamate (M00045)

Related pathways:
- Pentose phosphate pathway; Purine metabolism; Alanine, aspartate and glutamate metabolism
